Transport, ABC system in an organism or community that the file does not name
Subsystem of SRR9222417.asm1 (Gibbons-Lab/2021_microbiome_course_data), a genome-scale metabolic model of an organism or community that the file does not name. It holds 19 reactions and 10 genes.
The model file names no subsystems; reactions are grouped by the subsystem or pathway that their identifiers have in BiGG, VMH, KEGG or MetaCyc, so a group may be only a fragment of its pathway.

- 4-Aminobutanoate [periplasm] + ATP [cytosol] + H2O [cytosol] -> 4-Aminobutanoate [cytosol] + ADP [cytosol] + H+ [cytosol] + Phosphate [cytosol]. GABA transport via ABC system  periplasm, encoded by k141_16_14 and k141_62_22.
- L-alanine-L-glutamate [periplasm] + ATP [cytosol] + H2O [cytosol] -> L-alanine-L-glutamate [cytosol] + ADP [cytosol] + H+ [cytosol] + Phosphate [cytosol]. L Alaninylglutamate  LalaLglu  transport via ABC system  periplasm, encoded by (k141_60_27 and k141_60_28 and k141_60_29 and k141_60_30) or (k141_26_12 and k141_60_27 and k141_60_28 and k141_60_29 and k141_60_30) or (k141_3_25 and k141_60_27 and k141_60_28 and k141_60_29 and k141_60_30).
- L alaninylhistidine [periplasm] + ATP [cytosol] + H2O [cytosol] -> ADP [cytosol] + L alaninylhistidine [cytosol] + H+ [cytosol] + Phosphate [cytosol]. L Alaninylhistidine  Ala His  transport via ABC system  periplasm, encoded by (k141_60_27 and k141_60_28 and k141_60_29 and k141_60_30) or (k141_26_12 and k141_60_27 and k141_60_28 and k141_60_29 and k141_60_30) or (k141_3_25 and k141_60_27 and k141_60_28 and k141_60_29 and k141_60_30).
- L alaninylleucine [periplasm] + ATP [cytosol] + H2O [cytosol] -> ADP [cytosol] + L alaninylleucine [cytosol] + H+ [cytosol] + Phosphate [cytosol]. L Alaninylleucine  Ala Leu  transport via ABC system  periplasm, encoded by (k141_60_27 and k141_60_28 and k141_60_29 and k141_60_30) or (k141_26_12 and k141_60_27 and k141_60_28 and k141_60_29 and k141_60_30) or (k141_3_25 and k141_60_27 and k141_60_28 and k141_60_29 and k141_60_30).
- L alaninylthreonine [periplasm] + ATP [cytosol] + H2O [cytosol] -> ADP [cytosol] + L alaninylthreonine [cytosol] + H+ [cytosol] + Phosphate [cytosol]. L Alaninylthreonine  Ala thr  transport via ABC system  periplasm, encoded by (k141_60_27 and k141_60_28 and k141_60_29 and k141_60_30) or (k141_26_12 and k141_60_27 and k141_60_28 and k141_60_29 and k141_60_30) or (k141_3_25 and k141_60_27 and k141_60_28 and k141_60_29 and k141_60_30).
- L alaninyltryptophan [periplasm] + ATP [cytosol] + H2O [cytosol] -> ADP [cytosol] + L alaninyltryptophan [cytosol] + H+ [cytosol] + Phosphate [cytosol]. L Alaninyltryptophan  Ala Trp  transport via ABC system  periplasm, encoded by (k141_60_27 and k141_60_28 and k141_60_29 and k141_60_30) or (k141_26_12 and k141_60_27 and k141_60_28 and k141_60_29 and k141_60_30) or (k141_3_25 and k141_60_27 and k141_60_28 and k141_60_29 and k141_60_30).
- ATP [cytosol] + L-Carnosine [periplasm] + H2O [cytosol] -> ADP [cytosol] + L-Carnosine [cytosol] + H+ [cytosol] + Phosphate [cytosol]. Carnosine transport via ABC system  periplasm, encoded by (k141_60_27 and k141_60_28 and k141_60_29 and k141_60_30) or (k141_26_12 and k141_60_27 and k141_60_28 and k141_60_29 and k141_60_30) or (k141_3_25 and k141_60_27 and k141_60_28 and k141_60_29 and k141_60_30).
- ATP [cytosol] + L glycinylglutamine [periplasm] + H2O [cytosol] -> ADP [cytosol] + L glycinylglutamine [cytosol] + H+ [cytosol] + Phosphate [cytosol]. L Glycinylglutamine  Gly Gln  transport via ABC system  periplasm, encoded by (k141_60_27 and k141_60_28 and k141_60_29 and k141_60_30) or (k141_26_12 and k141_60_27 and k141_60_28 and k141_60_29 and k141_60_30) or (k141_3_25 and k141_60_27 and k141_60_28 and k141_60_29 and k141_60_30).
- ATP [cytosol] + L glycinylglutamate [periplasm] + H2O [cytosol] -> ADP [cytosol] + L glycinylglutamate [cytosol] + H+ [cytosol] + Phosphate [cytosol]. L Glycinylglutamate  Gly Glu  transport via ABC system  periplasm, encoded by (k141_60_27 and k141_60_28 and k141_60_29 and k141_60_30) or (k141_26_12 and k141_60_27 and k141_60_28 and k141_60_29 and k141_60_30) or (k141_3_25 and k141_60_27 and k141_60_28 and k141_60_29 and k141_60_30).
- ATP [cytosol] + Glycylglycine [periplasm] + H2O [cytosol] -> ADP [cytosol] + Glycylglycine [cytosol] + H+ [cytosol] + Phosphate [cytosol]. L Glycinilglycine  Gly Gly  transport via ABC system  periplasm, encoded by (k141_60_27 and k141_60_28 and k141_60_29 and k141_60_30) or (k141_26_12 and k141_60_27 and k141_60_28 and k141_60_29 and k141_60_30) or (k141_3_25 and k141_60_27 and k141_60_28 and k141_60_29 and k141_60_30).
- ATP [cytosol] + L Glycinylmethionine [periplasm] + H2O [cytosol] -> ADP [cytosol] + L Glycinylmethionine [cytosol] + H+ [cytosol] + Phosphate [cytosol]. L Glycinylmethionine  Gly Met  transport via ABC system  periplasm, encoded by (k141_60_27 and k141_60_28 and k141_60_29 and k141_60_30) or (k141_26_12 and k141_60_27 and k141_60_28 and k141_60_29 and k141_60_30) or (k141_3_25 and k141_60_27 and k141_60_28 and k141_60_29 and k141_60_30).
- ATP [cytosol] + Glycylphenylalanine [periplasm] + H2O [cytosol] -> ADP [cytosol] + Glycylphenylalanine [cytosol] + H+ [cytosol] + Phosphate [cytosol]. L Glycinilphenylalanin  Gly Phe  transport via ABC system  periplasm, encoded by (k141_60_27 and k141_60_28 and k141_60_29 and k141_60_30) or (k141_26_12 and k141_60_27 and k141_60_28 and k141_60_29 and k141_60_30) or (k141_3_25 and k141_60_27 and k141_60_28 and k141_60_29 and k141_60_30).
- ATP [cytosol] + L glycinylserine [periplasm] + H2O [cytosol] -> ADP [cytosol] + L glycinylserine [cytosol] + H+ [cytosol] + Phosphate [cytosol]. L Glycinylserine  Gly Ser  transport via ABC system  periplasm, encoded by (k141_60_27 and k141_60_28 and k141_60_29 and k141_60_30) or (k141_26_12 and k141_60_27 and k141_60_28 and k141_60_29 and k141_60_30) or (k141_3_25 and k141_60_27 and k141_60_28 and k141_60_29 and k141_60_30).
- ATP [cytosol] + H2O [cytosol] + L histidinylglycine [periplasm] -> ADP [cytosol] + H+ [cytosol] + L histidinylglycine [cytosol] + Phosphate [cytosol]. L Histidinylglycine  His Gly  transport via ABC system  periplasm, encoded by (k141_60_27 and k141_60_28 and k141_60_29 and k141_60_30) or (k141_26_12 and k141_60_27 and k141_60_28 and k141_60_29 and k141_60_30) or (k141_3_25 and k141_60_27 and k141_60_28 and k141_60_29 and k141_60_30).
- ATP [cytosol] + H2O [cytosol] + L histidinylhistidine [periplasm] -> ADP [cytosol] + H+ [cytosol] + L histidinylhistidine [cytosol] + Phosphate [cytosol]. L Histidinylhistidine  His His  transport via ABC system  periplasm, encoded by (k141_60_27 and k141_60_28 and k141_60_29 and k141_60_30) or (k141_26_12 and k141_60_27 and k141_60_28 and k141_60_29 and k141_60_30) or (k141_3_25 and k141_60_27 and k141_60_28 and k141_60_29 and k141_60_30).
- ATP [cytosol] + H2O [cytosol] + Leucylleucine [periplasm] -> ADP [cytosol] + H+ [cytosol] + Leucylleucine [cytosol] + Phosphate [cytosol]. L leucylleucine  leuleu  transport via ABC system  periplasm, encoded by (k141_60_27 and k141_60_28 and k141_60_29 and k141_60_30) or (k141_26_12 and k141_60_27 and k141_60_28 and k141_60_29 and k141_60_30) or (k141_3_25 and k141_60_27 and k141_60_28 and k141_60_29 and k141_60_30).
- ATP [cytosol] + H2O [cytosol] + Phenylacetaldehyde [periplasm] -> ADP [cytosol] + H+ [cytosol] + Phenylacetaldehyde [cytosol] + Phosphate [cytosol]. Phenylacetaldehyde transport via ABC system  periplasm, encoded by k141_3_2.
- ATP [cytosol] + H2O [cytosol] + Phenethylamine [periplasm] -> ADP [cytosol] + H+ [cytosol] + Phenethylamine [cytosol] + Phosphate [cytosol]. Phenyl ethylamine transport via ABC system  periplasm, encoded by k141_3_2.
- ATP [cytosol] + H2O [cytosol] + Urea [periplasm] -> ADP [cytosol] + H+ [cytosol] + Phosphate [cytosol] + Urea [cytosol]. Urea transport via ABC system (periplasm), encoded by k141_91_162.

Genes: k141_16_14, k141_62_22, k141_60_27, k141_60_28, k141_60_29, k141_60_30, k141_26_12, k141_3_25, k141_3_2, k141_91_162